# De Novo Triacylglycerol Biosynthesis TG(18:0/22:6(4Z,7Z,10Z,13Z,16Z,19Z)/22:0) (SMP0152529)

Organism: Bos taurus
Category: Metabolite Pathway / Metabolic
Propagated by homology from SMP0018841

## Description
A triglyceride (TG, triacylglycerol, TAG, or triacylglyceride) is an ester derived from glycerol and three fatty acids. Triglycerides are the main constituents of body fat in humans and other animals, as well as vegetable fat. They are also present in the blood to enable the bidirectional transference of adipose fat and blood glucose from the liver, and are a major component of human skin oils. (Wikipedia) De novo biosynthesis of triglycerides is also known as the phosphatidic acid pathway, and it is mainly associated with the liver and adipose tissue. All membrane-localized enzymes are coloured dark green in the image. First, dihydroxyacetone phosphate (or glycerone phosphate) from glycolysis is used by the cytosolic enzyme glycerol-3-phosphate dehydrogenase [NAD(+)] to synthesize sn-glycerol 3-phosphate. Second, the mitochondrial outer membrane enzyme glycerol-3-phosphate acyltransferase esterifies an acyl-group to the sn-1 position of sn-glycerol 3-phosphate to form 1-acyl-sn-glycerol 3-phosphate (lysophosphatidic acid or LPA). The next three steps are localized to the endoplasmic reticulum membrane. The enzyme 1-acyl-sn-glycerol-3-phosphate acyltransferase converts LPA into phosphatidic acid (1,2-diacyl-sn-glycerol 3-phosphate) by esterifying an acyl-group to the sn-2 position of the glycerol backbone. Next, magnesium-dependent phosphatidate phosphatase catalyzes the conversion of phosphatidic acid into diacylglycerol. Last, the enzyme diacylglycerol O-acyltransferase synthesizes triacylglycerol from diacylglycerol and a fatty acyl-CoA.

## Reactions among these elements
1. Dihydroxyacetone phosphate + NADH => Glycerol 3-phosphate + NAD; catalysed by Glycerol-3-phosphate dehydrogenase [NAD(+)], cytoplasmic (GPD1)
2. Stearoyl-CoA + Glycerol 3-phosphate => Coenzyme A + LysoPA(18:0/0:0); catalysed by Glycerol-3-phosphate acyltransferase (GNPAT), glycerol-3-phosphate acyltransferase
3. LysoPA(18:0/0:0) + Docosahexaenoyl-CoA => Coenzyme A + PA(18:0/22:6(4Z,7Z,10Z,13Z,16Z,19Z)); catalysed by 1-Acyl-sn-glycerol-3-phosphate acyltransferase (AGPAT1)
4. PA(18:0/22:6(4Z,7Z,10Z,13Z,16Z,19Z)) + Water => DG(18:0/22:6(4Z,7Z,10Z,13Z,16Z,19Z)/0:0) + Phosphate; catalysed by Phosphatidate phosphatase
5. DG(18:0/22:6(4Z,7Z,10Z,13Z,16Z,19Z)/0:0) + Docosanoyl-CoA => TG(18:0/22:6(4Z,7Z,10Z,13Z,16Z,19Z)/22:0) + Coenzyme A; catalysed by Diacylglycerol O-acyltransferase

## Proteins
Glycerol-3-phosphate dehydrogenase [NAD(+)], cytoplasmic (GPD1, Q5EA88)

## Metabolites
Coenzyme A; DG(18:0/22:6(4Z,7Z,10Z,13Z,16Z,19Z)/0:0); Dihydroxyacetone phosphate; Docosahexaenoyl-CoA; Docosanoyl-CoA; Glycerol 3-phosphate; Hydrogen Ion; LysoPA(18:0/0:0); NAD; NADH; PA(18:0/22:6(4Z,7Z,10Z,13Z,16Z,19Z)); Phosphate; Stearoyl-CoA; TG(18:0/22:6(4Z,7Z,10Z,13Z,16Z,19Z)/22:0); Water

## References
PMID 16305752, PMID 16276094, PMID 11860120, PMID 19393038, PMID 11827942, PMID 12077321